A KEGG organism pathway
Organism: Enterobacter sp. Crenshaw (Prokaryotes > Bacteria > Enterobacteria > Enterobacter)
Genes are placed on KEGG's reference pathway by orthology. The organism may not use every step.
Only part of this genome's gene assignments is listed here.

## Reaction sequence 1 (genes listed for only part of it)
(1) 3,4-Dihydroxyphenylacetate => 2-Hydroxy-5-carboxymethylmuconate semialdehyde. 3,4-Dihydroxyphenylacetate + Oxygen <=> 2-Hydroxy-5-carboxymethylmuconate semialdehyde (R03303, EC 1.13.11.15). Catalysed by 3,4-dihydroxyphenylacetate 2,3-dioxygenase: hpaD (NWV12_02770).
(2) 2-Hydroxy-5-carboxymethylmuconate semialdehyde => 5-Carboxymethyl-2-hydroxymuconate. 2-Hydroxy-5-carboxymethylmuconate semialdehyde + NAD+ + H2O <=> 5-Carboxymethyl-2-hydroxymuconate + NADH + H+ (R04418, EC 1.2.1.60). Catalysed by 5-carboxymethyl-2-hydroxymuconic-semialdehyde dehydrogenase: hpaE (NWV12_02775).
(3) 5-Carboxymethyl-2-hydroxymuconate => 5-Carboxy-2-oxohept-3-enedioate. Reaction R04379.
(4) 5-Carboxy-2-oxohept-3-enedioate => 2-Hydroxyhepta-2,4-dienedioate. 5-Carboxy-2-oxohept-3-enedioate <=> 2-Hydroxyhepta-2,4-dienedioate + CO2 (R04380, EC 4.1.1.68). Catalysed by 5-oxopent-3-ene-1,2,5-tricarboxylate decarboxylase / 2-hydroxyhepta-2,4-diene-1,7-dioate isomerase: hpaG (NWV12_02780).
(5) 2-Hydroxyhepta-2,4-dienedioate => 2-Oxohept-3-enedioate. 2-Oxohept-3-enedioate <=> 2-Hydroxyhepta-2,4-dienedioate (R04134, EC 5.3.3.-). Catalysed by 5-oxopent-3-ene-1,2,5-tricarboxylate decarboxylase / 2-hydroxyhepta-2,4-diene-1,7-dioate isomerase: hpaG.

## Further reactions
2-Hydroxymuconate <=> gamma-Oxalocrotonate (R03966, EC 5.3.2.6). Catalysed by 4-oxalocrotonate tautomerase: pptA (NWV12_11740).
Acetaldehyde => Acetyl-CoA. Acetaldehyde + CoA + NAD+ <=> Acetyl-CoA + NADH + H+ (R00228, EC 1.2.1.10). Catalysed by acetaldehyde dehydrogenase / alcohol dehydrogenase: adhE (NWV12_12690).
2-Hydroxy-5-methyl-cis,cis-muconate <=> 2-Oxo-5-methyl-cis-muconate (R05389, EC 5.3.2.6). Catalysed by 4-oxalocrotonate tautomerase: pptA.
4-Hydroxyphenylacetate => 3,4-Dihydroxyphenylacetate. 4-Hydroxyphenylacetate + Oxygen + NADH + H+ <=> 3,4-Dihydroxyphenylacetate + NAD+ + H2O (R02698, EC 1.14.14.9). Catalysed by flavin reductase (NADH): NWV12_02735.
1-Hydroxymethylnaphthalene => 1-Naphthaldehyde. 1-Hydroxymethylnaphthalene + NAD+ <=> 1-Naphthaldehyde + NADH + H+ (R06917, EC 1.1.1.1). Catalysed by acetaldehyde dehydrogenase / alcohol dehydrogenase: adhE.
(2-Naphthyl)methanol => 2-Naphthaldehyde. (2-Naphthyl)methanol + NAD+ <=> 2-Naphthaldehyde + NADH + H+ (R06927, EC 1.1.1.1). Catalysed by acetaldehyde dehydrogenase / alcohol dehydrogenase: adhE.

Name of this pathway: Degradation of aromatic compounds - Enterobacter sp. Crenshaw
KEGG pathway entc01220
Class: Pathway map

Microorganisms are known to be capable of degrading diverse chemical substances including man-made chemicals in the environment that are mostly aromatic compounds. This diagram illustrates combination patterns of reaction modules for biodegradation of aromatic compounds, consisting of three main types of ring dihydroxylation modules, followed by meta- or ortho-cleavage modules, together with an optional preprocessing module for converting methyl group to carboxyl group on the aromatic ring.
